iKS1317 (SysBioChalmers/Sco-GEM): genome-scale metabolic model of Streptomyces coelicolor A3(2)
File model.yml in the GitHub repository SysBioChalmers/Sco-GEM.

The model has 2119 reactions, 1580 metabolites and 1314 genes. Metabolites by compartment: cytoplasm 1367, extracellular 213.
The model file names no subsystems; reactions are grouped by the subsystem or pathway that their identifiers have in BiGG, VMH, KEGG or MetaCyc, so a group may be only a fragment of its pathway.

Subsystems (reactions, genes):
- Reactions with no subsystem: 310, 161
- Exchange and demand reactions: 222, 0
- Transport: 164, 232
- Cofactor and Prosthetic Group Biosynthesis: 162, 142
- Glycerophospholipid metabolism: 132, 28
- Cell Envelope Biosynthesis: 98, 49
- Alternate Carbon Metabolism: 94, 118
- Transport, extracellular: 83, 68
- Nucleotide Salvage Pathway: 76, 50
- Fatty acid biosynthesis: 43, 33
- Membrane Lipid Metabolism: 41, 35
- Arginine and proline metabolism: 32, 39
- Glycolysis / Gluconeogenesis: 31, 52
- Purine and Pyrimidine Biosynthesis: 20, 21
- tRNA charging: 20, 26
- Inositol phosphate metabolism: 20, 7
- Methionine Metabolism: 19, 18
- Tyrosine, Tryptophan, and Phenylalanine Metabolism: 19, 31
- Valine, leucine, and isoleucine metabolism: 17, 20
- Pentose phosphate pathway: 17, 27
- Glycine, serine and threonine metabolism: 16, 9
- Histidine metabolism: 16, 17
- Threonine and Lysine Metabolism: 15, 22
- Purine metabolism: 12, 8
- Valine, leucine and isoleucine degradation: 12, 30
- Glycerolipid metabolism: 12, 8
- Vitamins and Cofactor Biosynthesis: 11, 7
- Sesquiterpenoid and triterpenoid biosynthesis: 11, 4
- Porphyrin and chlorophyll metabolism: 11, 14
- Pantothenate and CoA biosynthesis: 10, 3
- Propanoate metabolism: 10, 18
- Oxidative Phosphorylation: 10, 64
- Pentose and glucuronate interconversions: 9, 4
- Citric Acid Cycle: 9, 21
- Biosynthesis of type II polyketide products: 9, 9
- Cysteine Metabolism: 9, 21
- Folate Metabolism: 9, 15
- Galactose metabolism: 9, 7
- Glycine and Serine Metabolism: 9, 17
- Murein Recycling: 8, 7
- Nitrogen metabolism: 8, 8
- Pyrimidine metabolism: 7, 4
- Lysine metabolism: 7, 11
- Pyruvate metabolism: 7, 15
- Anaplerotic Reactions: 7, 8
- Cell wall biosynthesis: 7, 9
- Alanine and Aspartate Metabolism: 6, 7
- Glyoxylate and dicarboxylate metabolism: 6, 9
- NAD Metabolism: 6, 4
- Tryptophan metabolism: 6, 3
- Nucleotides: 6, 4
- Glutamate metabolism: 6, 11
- Aromatic Compounds Degradation, B Ketoadipate pathway: 5, 8
- Vitamins & Cofactor Biosynthesis: 5, 4
- Biosynthesis of type II polyketide backbone: 5, 4
- Amino Acid Metabolism: 5, 6
- Redox Metabolism: 5, 5
- ATP-driven transport: 5, 20
- Fructose and mannose metabolism: 5, 5
- Valine, leucine and isoleucine biosynthesis: 5, 4
- Fatty acid activation: 5, 14
- Central Metabolism: 5, 15
- Tyrosine metabolism: 4, 3
- Nucleotides and nucleic acids: 4, 1
- Ubiquinone and other terpenoid-quinone biosynthesis: 4, 9
- Intracellular demand: 4, 0
- Terpenoid backbone biosynthesis: 4, 3
- Phenylalanine metabolism: 4, 5
- Citrate cycle (TCA cycle): 3, 6
- beta-Alanine metabolism: 3, 7
- Glyoxylate Metabolism: 3, 4
- Nucleotide Metabolism: 3, 3
- Butanoate metabolism: 3, 10
- Starch and sucrose metabolism: 3, 16
- Carbohydrates and related molecules: 3, 3
- Folate biosynthesis: 3, 3
- Sulfur metabolism: 3, 4
- TETRAHYDROBIOPTERIN METABOLISM: 3, 1
- Benzoate degradation: 2, 7
- Methane metabolism: 2, 2
- Cholesterol metabolism: 2, 6
- Alanine, aspartate and glutamate metabolism: 2, 6
- Alternate Carbon: 2, 1
- Inorganic Ion Transport and Metabolism: 2, 2
- Biomass and maintenance functions: 2, 1
- Biotin metabolism: 2, 1
- ROS Detoxification: 2, 9
- Biosynthesis of vancomycin group antibiotics: 2, 2
- C4 photosynthetic carbon assimilation cycle, NADP-ME type: 2, 0
- Fatty Acid Degradation: 2, 16
- Steroid biosynthesis: 2, 0
- Teichoic acid biosynthesis: 2, 1
- Glutathione metabolism: 2, 4
- Amino acids and related molecules: 2, 2
- Purine catabolism: 2, 2
- Inositol Metabolism: 2, 4
- Murein Biosynthesis: 2, 4
- Cofactor biosynthesis: Vitamin B12: 2, 2
- Glycine, serine, alanine, and threonine metabolism: 2, 3
- Thiamine metabolism: 1, 1
- IMP Biosynthesis: 1, 2
- vancomycin resistance I: 1, 1
- ARG transport: 1, 0
- Phenylalanine, tyrosine and tryptophan biosynthesis: 1, 3
- Alternate Carbon and Nitrogen source, Amines and Polyamines Metabolism: 1, 3
- L-carnitine degradation II: 1, 1
- Other Amino Acid Metabolism: 1, 4
- Other function: 1, 1
- Polyamine metabolism: 1, 1
- Cofactor and Prosthetic Group Biosynthesis, Porphyrin and Chlorophyll Metabolism: 1, 1
- Transport, Outer Membrane: 1, 0
- Amino sugar and nucleotide sugar metabolism: 1, 7
- Secondary transporters: 1, 0
- Amino acid metabolism: Valine, Leucine and Isoleucine biosynthesis: 1, 1
- arsenic detoxification (mammals): 1, 0
- chitin derivatives degradation: 1, 0
- glycerol degradation I: 1, 0
- Fatty Acid Metabolism: 1, 14
- Photosynthesis: 1, 1
- Ascorbate and aldarate metabolism: 1, 2
- Putative Transporters: 1, 1
- superpathway of branched chain amino acid biosynthesis: 1, 2
- Aromatic Compounds Degradation, Nicotinic acid pathway: 1, 1
- Cysteine and methionine metabolism: 1, 2
- Transport, Endoplasmic Reticular: 1, 0
- Mannitol Metabolism: 1, 0
- One carbon pool by folate: 1, 1
- Cofactor biosynthesis: Folate biosynthesis: 1, 1
- NO3 transport: 1, 0
- Arginine and proline metabolism;Urea cycle and metabolism of amino groups: 1, 1
- ORN transport: 1, 4
- TCA cycle: 1, 1
- Glycolysis / Gluconeogenesis;Alanine and aspartate metabolism;Glycine, serine and threonine metabolism: 1, 3
- penicillin breakdown: 1, 2
- Aromatic Acid Breakdown: 1, 1
- Glyoxylate Biosynthesis: 1, 0
- Energy Production and Conversion: 1, 2
- Respiration: 1, 1
- CoA Biosynthesis: 1, 1
- Aromatic Compounds Degradation, Phenylacetyl CoA Catabolom: 1, 0
- Dioxin degradation: 1, 1
- adenosylcobalamin biosynthesis II (aerobic): 1, 2
- Carbon fixation: 1, 1
- PEP-dependent transporter: 1, 5
- Urea cycle/amino group metabolism: 1, 2
- streptorubin B biosynthesis: 1, 1
- Energy Metabolism: 1, 6
- FUM transport: 1, 0
- SUC transport: 1, 0
- Sulfur Cysteine and methionine metabolism: 1, 1
- Lysine biosynthesis: 1, 1
- Cofactor and Prosthetic Group Metabolism: 1, 7
- Pentose phosphate pathway;Carbon fixation: 1, 3
- Nucleotide interconversion: 1, 1
- Toluene degradation: 1, 0
- UREA CYCLE: 1, 4

Biomass reaction S. coelicolor biomass objective function - with 75.7 GAM estimate: 0.004309 10-Formyltetrahydrofolate + 0.019494 1,5-Diaminopentane + 0.011698 [2Fe-2S] iron-sulfur cluster + 0.005849 [4Fe-4S] iron-sulfur cluster + 0.004431 5-Methyltetrahydrofolate + 0.001286 Adenosylcobalamin + 0.60978 L-Alanine + 0.005085 S-Adenosyl-L-methionine + 0.10195 L-Arginine + 0.18343 L-Asparagine + 0.18599 L-Aspartate + 75.8105 ATP + 0.001282 bis-molybdopterin guanine dinucleotide + 0.008349 Biotin + 0.004952 Calcium + 0.004952 Chloride + 9.8e-05 cardiolipin (tetratetradecanoyl, n-C14:0) + 6.1e-05 cardiolipin (tetrapentadecanoyl, n-C15:0) + 0.001116 cardiolipin (tetrahexadecanoyl, n-C16:0) + 0.000287 cardiolipin (tetrahexadec-9-enoyl, n-C16:1) + 0.001055 cardiolipin (ante-isotetrapentadecanoyl, ante-iso-C15:0) + 0.00097 cardiolipin (ante-isotetraheptadecanoyl, ante-iso-C17:0) + 0.000213 cardiolipin (isotetratetradecanoyl, iso-C14:0) + 0.00061 cardiolipin (isotetrapentadecanoyl, iso-C15:0) + 0.001238 cardiolipin (isotetrahexadecanoyl, iso-C16:0) + 0.000451 cardiolipin (isotetraheptadecanoyl, iso-C17:0) + 0.00266 Coenzyme A + 2.4e-05 Co2+ + 0.13226 CTP + 0.000674 Cu2+ + 0.08069 L-Cysteine + 0.016297 dATP + 0.042326 dCTP + 0.016297 dGTP + 0.042326 dTTP + 0.002592 Flavin adenine dinucleotide oxidized + 0.006388 Fe2+ + 0.007428 Fe3+ + 0.1418 L-Glutamine + 0.25085 L-Glutamate + 0.55317 Glycine + 0.154187 Glycogen + 0.003536 glycerol teichoic acid (n=25), unlinked, unsubstituted + 0.003536 glycerol teichoic acid (n=25), unlinked, D-ala substituted + 0.003536 glycerol teichoic acid (n=25), unlinked, glucose substituted + 0.10035 GTP + 71.6244 H2O + 0.002387 Heme A + 0.002427 Heme O + 0.07991 L-Histidine + 0.24831 L-Isoleucine + 0.18569 potassium + 0.13981 L-Leucine + 0.010787 Protein N6-(lipoyl)lysine + 0.0708 L-Lysine + 0.12059 L-Methionine + 0.008253 magnesium + 0.00446 5,10-Methylenetetrahydrofolate + 0.000658 Mn2+ + 7e-06 Molybdate + 0.00235 molybdopterin guanine dinucleotide + 0.00258 Menaquinol 9 + 0.004185 mycothiol (reduced) + 0.02984 two linked disacharide tetrapeptide murein units (uncrosslinked, middle of chain) + 0.030136 two disacharide linked murein units, tetrapeptide corsslinked tetrapeptide (A2pm->D-ala) (middle of chain) + 0.003066 Nicotinamide adenine dinucleotide + 0.003062 Nicotinamide adenine dinucleotide - reduced + 0.002744 Nicotinamide adenine dinucleotide phosphate + 0.00274 Nicotinamide adenine dinucleotide phosphate - reduced + 0.012379 Ammonium + 0.000307 nickel + 6.8e-05 1,2-ditetradecanoyl-sn-glycerol 3-phosphate + 4.2e-05 1,2-dipentadecanoyl-sn-glycerol 3-phosphate + 0.000778 1,2-dihexadecanoyl-sn-glycerol 3-phosphate + 0.0002 1,2-dihexadec-9-enoyl-sn-glycerol 3-phosphate + 0.000735 1,2-diante-isopentadecanoyl-sn-glycerol 3-phosphate + 0.000676 1,2-diante-isoheptadecanoyl-sn-glycerol 3-phosphate + 0.000149 1,2-diisotetradecanoyl-sn-glycerol 3-phosphate + 0.000425 1,2-diisopentadecanoyl-sn-glycerol 3-phosphate + 0.000863 1,2-diisohexadecanoyl-sn-glycerol 3-phosphate + 0.000314 1,2-diisoheptadecanoyl-sn-glycerol 3-phosphate + 0.000349 phosphatidylethanolamine (ditetradecanoyl, n-C14:0) + 0.000218 phosphatidylethanolamine (dipentadecanoyl, n-C15:0) + 0.003997 phosphatidylethanolamine (dihexadecanoyl, n-C16:0) + 0.001026 phosphatidylethanolamine (dihexadec-9enoyl, n-C16:1) + 0.003778 phosphatidylethanolamine (diante-isopentadecanoyl, ante-iso-C15:0) + 0.003472 phosphatidylethanolamine (diante-isoheptadecanoyl, ante-iso-C17:0) + 0.000764 phosphatidylethanolamine (diisotetradecanoyl, iso-C14:0) + 0.002184 phosphatidylethanolamine (diisopentadecanoyl, iso-C15:0) + 0.004433 phosphatidylethanolamine (diisohexadecanoyl, iso-C16:0) + 0.001616 phosphatidylethanolamine (diisoheptadecanoyl, iso-C17:0) + 0.13521 L-Phenylalanine + 0.003306 Protoheme + 2.7e-05 phosphatidylinositol (ditetradecanoyl, n-C14:0) + 1.7e-05 phosphatidylinositol (dipentadecanoyl, n-C15:0) + 0.00031 phosphatidylinositol (dihexadecanoyl, n-C16:0) + 8e-05 phosphatidylinositol (dihexadec-9enoyl, n-C16:1) + 0.000293 phosphatidylinositol (diante-isopentadecanoyl, ante-iso-C15:0) + 0.000269 phosphatidylinositol (diante-isoheptadecanoyl, ante-iso-C17:0) + 5.9e-05 phosphatidylinositol (diisotetradecanoyl, iso-C14:0) + 0.000169 phosphatidylinositol (diisopentadecanoyl, iso-C15:0) + 0.000344 phosphatidylinositol (diisohexadecanoyl, iso-C16:0) + 0.000125 phosphatidylinositol (diisoheptadecanoyl, iso-C17:0) + 0.37332 L-Proline + 0.022527 Putrescine + 0.008287 Pyridoxal 5'-phosphate + 0.005397 Riboflavin + 0.21339 L-Serine + 0.002236 Siroheme + 0.004126 Sulfate + 0.013699 Spermidine + 0.009842 Spermine + 0.000364 Triacylglycerol (tritetradecanoyl, n-C14:0) + 0.000227 Triacylglycerol (tripentadecanoyl, n-C15:0) + 0.00416 Triacylglycerol (trihexadecanoyl, n-C16:0) + 0.001068 Triacylglycerol (trihexadec-9-enoyl, n-C16:1) + 0.003933 Triacylglycerol (triante-isopentadecanoyl, ante-iso-C15:0) + 0.003614 Triacylglycerol (triante-isoheptadecanoyl, ante-iso-C17:0) + 0.000796 Triacylglycerol (triisotetradecanoyl, iso-C14:0) + 0.002273 Triacylglycerol (triisopentadecanoyl, iso-C15:0) + 0.004614 Triacylglycerol (triisohexadecanoyl, iso-C16:0) + 0.001682 Triacylglycerol (triisoheptadecanoyl, iso-C17:0) + 0.004581 5,6,7,8-Tetrahydrofolate + 0.00481 Thiamine diphosphate + 0.26691 L-Threonine + 0.087643 Trehalose + 0.03275 L-Tryptophan + 0.06539 L-Tyrosine + 0.083227 UDP-N-acetyl-D-glucosamine + 0.002198 Undecaprenyl diphosphate + 0.166453 UDPgalactose + 0.17554 UTP + 0.22152 L-Valine + 0.000324 Zinc => 75.7 ADP + 76.5855 H+ + 75.7 Phosphate + 0.635847 Diphosphate + 0.24968 UDP